Transport, extracellular in an organism or community that the file does not name
Subsystem of MegaModel for ASV00002 from 166 GCFs (ModelSEED/ProjectNotebooks), a genome-scale metabolic model of an organism or community that the file does not name. It holds 85 reactions and 62 genes.
The model file names no subsystems; reactions are grouped by the subsystem or pathway that their identifiers have in BiGG, VMH, KEGG or MetaCyc, so a group may be only a fragment of its pathway.

- 1,2-Diacyl-sn-glycerol (dioctadecanoyl, n-C18:0) [extracellular space] -> 1,2-Diacyl-sn-glycerol (dioctadecanoyl, n-C18:0) [cytosol]. 1,2 diacylglycerol transport (extracellular to cytoplasm, n-C18:0), no gene assigned.
- 1,5-Diaminopentane [cytosol] -> 1,5-Diaminopentane [extracellular space]. 1,5-Diaminopentane (cadaverine) export, no gene assigned.
- 2-Oxobutanoate [extracellular space] + H+ [extracellular space] <-> 2-Oxobutanoate [cytosol] + H+ [cytosol]. 2-Oxobutanoate transport via proton symport, reversible, no gene assigned.
- Acetaldehyde [extracellular space] <-> Acetaldehyde [cytosol]. Acetaldehyde Reversible Transport, no gene assigned. MetaNetX MNXR95212.
- N-acetyl-D-glucosamine [extracellular space] + H+ [extracellular space] -> N-acetyl-D-glucosamine [cytosol] + H+ [cytosol]. N-acetylglucosamine transport via proton symport irreversible, no gene assigned.
- Acetate [extracellular space] <-> Acetate [cytosol]. acetate transporter, no gene assigned.
- Adenosine [extracellular space] + H+ [extracellular space] <-> Adenosine [cytosol] + H+ [cytosol]. Adenosine Transport Cnt3, no gene assigned. MetaNetX MNXR491.
- L-alanyl-L-aspartate [extracellular space] + ATP [cytosol] + H2O [cytosol] -> ADP [cytosol] + L-alanyl-L-aspartate [cytosol] + H+ [cytosol] + phosphate [cytosol]. L-alanyl-L-aspartate transport via ABC system, encoded by EFSG_RS13855 or EFSG_RS13495 or EFSG_RS15130 or EFSG_RS13865 or EFSG_RS13485 or EFSG_RS15120 or EFSG_RS13860 or EFSG_RS15125 or EFSG_RS13500 or EFSG_RS13875 or EFSG_RS15110 or EFSG_RS13480. MetaNetX MNXR66728.
- L-alanyl-L-glutamine [extracellular space] + ATP [cytosol] + H2O [cytosol] -> ADP [cytosol] + L-alanyl-L-glutamine [cytosol] + H+ [cytosol] + phosphate [cytosol]. L-alanyl-L-glutamine transport via ABC system, encoded by EFSG_RS13495 or EFSG_RS15130 or EFSG_RS13855 or EFSG_RS13865 or EFSG_RS13485 or EFSG_RS15120 or EFSG_RS13500 or EFSG_RS15125 or EFSG_RS13860 or EFSG_RS13875 or EFSG_RS15110 or EFSG_RS13480. MetaNetX MNXR66733.
- L-alanyl-L-glutamate [extracellular space] + ATP [cytosol] + H2O [cytosol] -> ADP [cytosol] + L-alanyl-L-glutamate [cytosol] + H+ [cytosol] + phosphate [cytosol]. L-alanyl-L-glutamate transport via ABC system, encoded by EFSG_RS15130 or EFSG_RS13495 or EFSG_RS13855 or EFSG_RS15120 or EFSG_RS13485 or EFSG_RS13865 or EFSG_RS15125 or EFSG_RS13860 or EFSG_RS13500 or EFSG_RS13875 or EFSG_RS13480 or EFSG_RS15110. MetaNetX MNXR27782.
- L-alanylglycine [extracellular space] + ATP [cytosol] + H2O [cytosol] -> ADP [cytosol] + L-alanylglycine [cytosol] + H+ [cytosol] + phosphate [cytosol]. L-alanylglycine transport via ABC system, encoded by EFSG_RS13855 or EFSG_RS13495 or EFSG_RS15130 or EFSG_RS13865 or EFSG_RS13485 or EFSG_RS15120 or EFSG_RS13500 or EFSG_RS13860 or EFSG_RS15125 or EFSG_RS15110 or EFSG_RS13480 or EFSG_RS13875. MetaNetX MNXR66734.
- L-alanyl-L-histidine [extracellular space] + ATP [cytosol] + H2O [cytosol] -> ADP [cytosol] + L-alanyl-L-histidine [cytosol] + H+ [cytosol] + phosphate [cytosol]. L-alanyl-L-histidine transport via ABC system, encoded by EFSG_RS13855 or EFSG_RS15130 or EFSG_RS13495 or EFSG_RS13865 or EFSG_RS13485 or EFSG_RS15120 or EFSG_RS13860 or EFSG_RS15125 or EFSG_RS13500 or EFSG_RS13875 or EFSG_RS15110 or EFSG_RS13480. MetaNetX MNXR66735.
- L-alanyl-L-leucine [extracellular space] + ATP [cytosol] + H2O [cytosol] -> ADP [cytosol] + L-alanyl-L-leucine [cytosol] + H+ [cytosol] + phosphate [cytosol]. L-alanyl-L-leucine transport via ABC system, encoded by EFSG_RS13855 or EFSG_RS15130 or EFSG_RS13495 or EFSG_RS13865 or EFSG_RS15120 or EFSG_RS13485 or EFSG_RS13500 or EFSG_RS15125 or EFSG_RS13860 or EFSG_RS13480 or EFSG_RS15110 or EFSG_RS13875. MetaNetX MNXR66736.
- L-alanine [extracellular space] <-> L-alanine [cytosol]. Transport of Alanine via Pat4, encoded by 565659.3.1138.peg or 565659.3.1588.peg.
- L-alanyl-L-threonine [extracellular space] + ATP [cytosol] + H2O [cytosol] -> ADP [cytosol] + L-alanyl-L-threonine [cytosol] + H+ [cytosol] + phosphate [cytosol]. L-alanyl-L-threonine transport via ABC system, encoded by EFSG_RS13855 or EFSG_RS15130 or EFSG_RS13495 or EFSG_RS13865 or EFSG_RS13485 or EFSG_RS15120 or EFSG_RS13500 or EFSG_RS15125 or EFSG_RS13860 or EFSG_RS15110 or EFSG_RS13480 or EFSG_RS13875. MetaNetX MNXR79909.
- L-arginine [extracellular space] + H+ [extracellular space] -> L-arginine [cytosol] + H+ [cytosol]. L arginine transport in via proton symport, no gene assigned. MetaNetX MNXR786.
- Biotin [extracellular space] + ATP [cytosol] + H2O [cytosol] -> Biotin [cytosol] + ADP [cytosol] + H+ [cytosol] + phosphate [cytosol]. Biotin transport via ABC system, encoded by 565659.3.1616_16.peg. MetaNetX MNXR27598.
- calcium(2+) [extracellular space] + H+ [cytosol] -> calcium(2+) [cytosol] + H+ [extracellular space]. Calcium transport via proton antiport, irreversible, no gene assigned. MetaNetX MNXR1036.
- L-cysteinylglycine [extracellular space] + ATP [cytosol] + H2O [cytosol] -> ADP [cytosol] + L-cysteinylglycine [cytosol] + H+ [cytosol] + phosphate [cytosol]. L-cysteinylglycine transport via ABC system, encoded by EFSG_RS13855 or EFSG_RS13495 or EFSG_RS15130 or EFSG_RS15120 or EFSG_RS13485 or EFSG_RS13865 or EFSG_RS13860 or EFSG_RS15125 or EFSG_RS13500 or EFSG_RS13875 or EFSG_RS15110 or EFSG_RS13480. MetaNetX MNXR1130.
- Choline [extracellular space] + H+ [extracellular space] <-> Choline [cytosol] + H+ [cytosol]. choline transport via proton symport, reversible, encoded by EFSG_RS14995. MetaNetX MNXR1146.
- Choline sulfate [extracellular space] + ATP [cytosol] + H2O [cytosol] -> Choline sulfate [cytosol] + ADP [cytosol] + H+ [cytosol] + phosphate [cytosol]. Choline ABC transport, encoded by EFSG_RS12975 and EFSG_RS12990 and EFSG_RS12985 and EFSG_RS12980. MetaNetX MNXR1157.
- CO2 [extracellular space] <-> CO2 [cytosol]. CO2 Transporter via Diffusion, no gene assigned. MetaNetX MNXR96810.
- Gemcitabine [extracellular space] + ATP [cytosol] + H2O [cytosol] -> ADP [cytosol] + Gemcitabine [cytosol] + H+ [cytosol] + phosphate [cytosol]. Gemcitabine (2,2-difluorodeoxycytidine) Purine nucleoside ABC transporter, no gene assigned.
- 2,2-Difluorodeoxyuridine [cytosol] -> 2,2-Difluorodeoxyuridine [extracellular space]. 2,2-Difluorodeoxyuridine export, no gene assigned.
- L-dopa [extracellular space] + Dopamine [cytosol] <-> Dopamine [extracellular space] + L-dopa [cytosol]. L-Dopa/Dopamine antiport, encoded by 565659.3.2421.peg.
- Sodium [extracellular space] + L-dopa [extracellular space] + Dopamine [cytosol] + H+ [cytosol] <-> L-dopa [cytosol] + Dopamine [extracellular space] + H+ [extracellular space] + Sodium [cytosol]. L-Dopa/Dopamine antiport via Na+ and proton, encoded by 565659.3.2422.peg.
- 2-deoxy-D-ribose [extracellular space] + ATP [cytosol] + H2O [cytosol] -> ADP [cytosol] + 2-deoxy-D-ribose [cytosol] + H+ [cytosol] + phosphate [cytosol]. Deoxyribose transport via ABC system, encoded by unknown genes and EFSG_RS18320 and unknown gene. MetaNetX MNXR53371.
- D-serine [extracellular space] + H+ [extracellular space] <-> D-serine [cytosol] + H+ [cytosol]. d_Serine transport via proton symport, encoded by EFSG_RS13170. MetaNetX MNXR1803.
- D-lactate [extracellular space] + H+ [extracellular space] <-> H+ [cytosol] + D-lactate [cytosol]. D-Lactate Transport via Proton Symport, no gene assigned. MetaNetX MNXR97838.
- Ethanol [extracellular space] + H+ [extracellular space] <-> Ethanol [cytosol] + H+ [cytosol]. ethanol reversible transport via proton symport, no gene assigned.
- ATP [cytosol] + Folate [cytosol] + H2O [cytosol] -> ADP [cytosol] + Folate [extracellular space] + H+ [cytosol] + phosphate [cytosol]. Folate Transport by ABCa11, encoded by 565659.3.1364_26.peg or 565659.3.1365_27.peg or 565659.3.1366_27.peg or 565659.3.1670_25.peg or 565659.3.961_25.peg.
- Formate [extracellular space] + H+ [extracellular space] <-> Formate [cytosol] + H+ [cytosol]. formate transport in via proton symport, encoded by EFSG_RS13295. MetaNetX MNXR2278.
- D-Fructose [extracellular space] <-> D-Fructose [cytosol]. Transport of D-Fructose via Uniport, no gene assigned. MetaNetX MNXR99663.
- D-Galactose [extracellular space] <-> D-Galactose [cytosol]. Galactose Transport (Uniport), no gene assigned. MetaNetX MNXR100025.
- D-Galactose [extracellular space] + 2 H+ [extracellular space] -> D-Galactose [cytosol] + 2 H+ [cytosol]. D-Galactose Transport via Proton Symport, encoded by EFSG_RS14840.
- ATP [cytosol] + Glycyl-L-asparagine [extracellular space] + H2O [cytosol] -> ADP [cytosol] + Glycyl-L-asparagine [cytosol] + H+ [cytosol] + phosphate [cytosol]. Glycyl-L-asparagine transport via ABC system, encoded by EFSG_RS13495 or EFSG_RS15130 or EFSG_RS13855 or EFSG_RS13865 or EFSG_RS13485 or EFSG_RS15120 or EFSG_RS13500 or EFSG_RS13860 or EFSG_RS15125 or EFSG_RS13480 or EFSG_RS15110 or EFSG_RS13875. MetaNetX MNXR66738.
- ATP [cytosol] + Glycyl-L-aspartate [extracellular space] + H2O [cytosol] -> ADP [cytosol] + Glycyl-L-aspartate [cytosol] + H+ [cytosol] + phosphate [cytosol]. Glycyl-L-aspartate transport via ABC system, encoded by EFSG_RS13855 or EFSG_RS15130 or EFSG_RS13495 or EFSG_RS13865 or EFSG_RS15120 or EFSG_RS13485 or EFSG_RS13500 or EFSG_RS13860 or EFSG_RS15125 or EFSG_RS15110 or EFSG_RS13480 or EFSG_RS13875. MetaNetX MNXR66732.
- Glycerol [cytosol] <-> Glycerol [extracellular space]. Glycerol Transport via Channel, encoded by EFSG_RS13340 or EFSG_RS17965. MetaNetX MNXR100343.
- ATP [cytosol] + Glycyl-L-glutamine [extracellular space] + H2O [cytosol] -> ADP [cytosol] + Glycyl-L-glutamine [cytosol] + H+ [cytosol] + phosphate [cytosol]. Glycyl-L-glutamine transport via ABC system, encoded by EFSG_RS15130 or EFSG_RS13495 or EFSG_RS13855 or EFSG_RS13485 or EFSG_RS15120 or EFSG_RS13865 or EFSG_RS13500 or EFSG_RS15125 or EFSG_RS13860 or EFSG_RS15110 or EFSG_RS13480 or EFSG_RS13875. MetaNetX MNXR66739.
- ATP [cytosol] + Glycyl-L-glutamate [extracellular space] + H2O [cytosol] -> ADP [cytosol] + Glycyl-L-glutamate [cytosol] + H+ [cytosol] + phosphate [cytosol]. Glycyl-L-glutamate transport via ABC system, encoded by EFSG_RS15130 or EFSG_RS13495 or EFSG_RS13855 or EFSG_RS15120 or EFSG_RS13485 or EFSG_RS13865 or EFSG_RS13860 or EFSG_RS15125 or EFSG_RS13500 or EFSG_RS13875 or EFSG_RS13480 or EFSG_RS15110. MetaNetX MNXR66729.
- Glycylleucine [extracellular space] + H+ [extracellular space] -> Glycylleucine [cytosol] + H+ [cytosol]. Transport of Glycylleucine by the Apical Pept1 Amino Acid Transporters, encoded by EFSG_RS13855 or EFSG_RS15130 or EFSG_RS13495 or EFSG_RS13865 or EFSG_RS13485 or EFSG_RS15120 or EFSG_RS13500 or EFSG_RS13860 or EFSG_RS15125 or EFSG_RS15110 or EFSG_RS13480 or EFSG_RS13875. MetaNetX MNXR100350.
- Glycylleucine + H2O <-> Glycine + L-leucine in the cytosol. Hydrolysis of Glycylleucine (EC 3.4.11.2), encoded by EFSG_RS16125 or EFSG_RS15880 or EFSG_RS15305. MetaNetX MNXR100349.
- Glycylproline + H2O <-> L-proline + Glycine in the cytosol. Hydrolysis of Prolylglycine (EC 3.4.13.18), encoded by EFSG_RS16125 or EFSG_RS15880 or EFSG_RS15305. MetaNetX MNXR100360.
- Glycine [extracellular space] + H+ [extracellular space] <-> Glycine [cytosol] + H+ [cytosol]. Glycine Reversible Transport via Proton Symport, encoded by 565659.3.1138_7.peg or 565659.3.1588_7.peg. MetaNetX MNXR100368.
- ATP [cytosol] + Glycyl-L-methionine [extracellular space] + H2O [cytosol] -> ADP [cytosol] + Glycyl-L-methionine [cytosol] + H+ [cytosol] + phosphate [cytosol]. Glycyl-L-methionine transport via ABC system, encoded by EFSG_RS13855 or EFSG_RS13495 or EFSG_RS15130 or EFSG_RS13865 or EFSG_RS13485 or EFSG_RS15120 or EFSG_RS13860 or EFSG_RS15125 or EFSG_RS13500 or EFSG_RS15110 or EFSG_RS13480 or EFSG_RS13875. MetaNetX MNXR66730.
- ATP [cytosol] + Glycylphenylalanine [extracellular space] + H2O [cytosol] -> ADP [cytosol] + Glycylphenylalanine [cytosol] + H+ [cytosol] + phosphate [cytosol]. Glycyl-L-phenylalanine transport via ABC system, encoded by EFSG_RS15130 or EFSG_RS13495 or EFSG_RS13855 or EFSG_RS13865 or EFSG_RS15120 or EFSG_RS13485 or EFSG_RS15125 or EFSG_RS13860 or EFSG_RS13500 or EFSG_RS13480 or EFSG_RS15110 or EFSG_RS13875. MetaNetX MNXR29610.
- ATP [cytosol] + Glycylproline [extracellular space] + H2O [cytosol] -> ADP [cytosol] + Glycylproline [cytosol] + H+ [cytosol] + phosphate [cytosol]. Glycyl-L-proline transport via ABC system, encoded by EFSG_RS15130 or EFSG_RS13495 or EFSG_RS13855 or EFSG_RS15120 or EFSG_RS13485 or EFSG_RS13865 or EFSG_RS15125 or EFSG_RS13860 or EFSG_RS13500 or EFSG_RS15110 or EFSG_RS13480 or EFSG_RS13875. MetaNetX MNXR27780.
- H2O [extracellular space] <-> H2O [cytosol]. H2O Transport via Diffusion, no gene assigned. MetaNetX MNXR98641.
- Hg2+ [cytosol] + ATP [cytosol] + H2O [cytosol] -> ADP [cytosol] + H+ [cytosol] + Hg2+ [extracellular space] + phosphate [cytosol]. Mercury (Hg+2) ABC transporter, encoded by EFSG_RS11460 or EFSG_RS08290 or EFSG_RS16590 or EFSG_RS08285 or EFSG_RS08260. MetaNetX MNXR2956.
- L-histidine [cytosol] <-> L-histidine [extracellular space]. Transport of L-Histidine by Y+ Transporter, encoded by 565659.3.29_16.peg.
- Hypoxanthine [extracellular space] <-> Hypoxanthine [cytosol]. Hypoxanthine Transport, encoded by EFSG_RS17920 or EFSG_RS16620. MetaNetX MNXR100749.
- L-isoleucine [extracellular space] + Sodium [extracellular space] -> L-isoleucine [cytosol] + Sodium [cytosol]. Transport of L-Isoleucine  via Sodium Symport, encoded by 565659.3.1590_27.peg. MetaNetX MNXR100823.
- H+ [extracellular space] + Lactulose [extracellular space] <-> H+ [cytosol] + Lactulose [cytosol]. Lactulose transport via proton symport, no gene assigned.
- L-leucine [extracellular space] + Sodium [extracellular space] -> L-leucine [cytosol] + Sodium [cytosol]. Transport of L-Leucine via Sodium Symport, encoded by 565659.3.1590_27.peg. MetaNetX MNXR101056.
- H+ [extracellular space] + L-lysine [extracellular space] <-> H+ [cytosol] + L-lysine [cytosol]. L-lysine reversible transport via proton symport, encoded by 565659.3.1586_27.peg or 565659.3.1587_28.peg. MetaNetX MNXR3355.
- H+ [extracellular space] + L-lactate [extracellular space] <-> H+ [cytosol] + L-lactate [cytosol]. L-Lactate Reversible Transport via Proton Symport, no gene assigned. MetaNetX MNXR101277.
- ATP [cytosol] + H2O [cytosol] + L-methionyl-L-alanine [extracellular space] -> ADP [cytosol] + H+ [cytosol] + L-methionyl-L-alanine [cytosol] + phosphate [cytosol]. L-methionyl-L-alanine transport via ABC system, encoded by EFSG_RS13855 or EFSG_RS15130 or EFSG_RS13495 or EFSG_RS13865 or EFSG_RS13485 or EFSG_RS15120 or EFSG_RS13860 or EFSG_RS15125 or EFSG_RS13500 or EFSG_RS15110 or EFSG_RS13480 or EFSG_RS13875. MetaNetX MNXR79907.
- Menaquinone 8 [cytosol] <-> Menaquinone 8 [extracellular space]. Menaquinone Secretion/ Uptake (Menaquinone 8), no gene assigned.
- Menaquinone 7 [cytosol] -> Menaquinone 7 [extracellular space]. Menaquinone 7 secretion, no gene assigned.
- ATP [cytosol] + H2O [cytosol] + Nicotinate [extracellular space] -> Nicotinate [cytosol] + ADP [cytosol] + H+ [cytosol] + phosphate [cytosol]. Nicotinic acid transport in via ABC transporter, encoded by 565659.3.1667.peg.
- H+ [extracellular space] + Sodium [cytosol] <-> H+ [cytosol] + Sodium [extracellular space]. Sodium Proton Antiporter (H:Na Is 1:1), encoded by EFSG_RS12065 or EFSG_RS10475 or ((EFSG_RS10475 or EFSG_RS12065) and (WP_002310724.1 or WP_002293789.1)). MetaNetX MNXR101803.
- Ammonium [extracellular space] <-> Ammonium [cytosol]. Transport of Ammonium ion (EC 3.2.1.18), no gene assigned. MetaNetX MNXR82602.
- O2 [extracellular space] -> O2 [cytosol]. O2 transport in via diffusion, no gene assigned.
- Lead [cytosol] + ATP [cytosol] + H2O [cytosol] -> ADP [cytosol] + H+ [cytosol] + Lead [extracellular space] + phosphate [cytosol]. Lead (Pb+2) ABC transporter, encoded by EFSG_RS08260 or EFSG_RS08285 or EFSG_RS16590 or EFSG_RS11460 or EFSG_RS08290. MetaNetX MNXR94339.
- ATP [cytosol] + H2O [cytosol] + (R)-Pantothenate [extracellular space] -> ADP [cytosol] + H+ [cytosol] + phosphate [cytosol] + (R)-Pantothenate [cytosol]. Pantothenate transport via ECF transporter, encoded by 565659.3.1183.peg or 565659.3.731.peg.
- ATP [cytosol] + H2O [cytosol] + Ubiquinone-8 [extracellular space] -> ADP [cytosol] + H+ [cytosol] + phosphate [cytosol] + Ubiquinone-8 [cytosol]. Ubiquinone-8 uptake via ABC transporter, no gene assigned.
- ATP [cytosol] + H2O [cytosol] + D-ribose [cytosol] -> ADP [cytosol] + H+ [cytosol] + phosphate [cytosol] + D-ribose [extracellular space]. D-ribose transport out via ABC system, encoded by unknown genes and EFSG_RS18320 and unknown gene. MetaNetX MNXR69860.
- H+ [extracellular space] + Riboflavin [extracellular space] <-> H+ [cytosol] + Riboflavin [cytosol]. riboflavin transport in via proton symport reversible, encoded by EFSG_RS12165. MetaNetX MNXR4624.
- ATP [cytosol] + H2O [cytosol] + Siroheme [extracellular space] -> Siroheme [cytosol] + ADP [cytosol] + H+ [cytosol] + phosphate [cytosol]. Siroheme transport via ABC system, no gene assigned.
- H+ [extracellular space] + Succinate [extracellular space] <-> H+ [cytosol] + Succinate [cytosol]. succinate transport via proton symport, no gene assigned. MetaNetX MNXR4949.
- H+ [extracellular space] + Tyramine [extracellular space] <-> Tyramine [cytosol] + H+ [cytosol]. Tyramine transport in via proton symport reversible, no gene assigned.
- Sodium [extracellular space] + L-valine [extracellular space] -> Sodium [cytosol] + L-valine [cytosol]. L-Valine Transport in via Sodium Symport, encoded by 565659.3.1590_27.peg. MetaNetX MNXR105189.
- aldehydo-D-xylose [extracellular space] <-> aldehydo-D-xylose [cytosol]. D-Xylose Reversible Transport, encoded by EFSG_RS14840. MetaNetX MNXR105270.
- 7-Aminoclonazepam [extracellular space] <-> 7-Aminoclonazepam [cytosol]. 7-Aminoclonazepam transport, reversible, hypothetical reaction, no gene assigned.
- 7-Amino Nitrozepam [extracellular space] <-> 7-Amino Nitrozepam [cytosol]. 7-Amino Nitrozepam transport, reversible, hypothetical reaction, no gene assigned.
- Chloramphenicol [extracellular space] <-> Chloramphenicol [cytosol]. Chloramphenicol transport, reversible, hypothetical reaction, no gene assigned.
- Clonazepam [extracellular space] <-> Clonazepam [cytosol]. Clonazepam transport, reversible, hypothetical reaction, no gene assigned.
- Nitrosochloramphenicol [extracellular space] <-> Nitrosochloramphenicol [cytosol]. Nitrosochloramphenicol transport, reversible, hypothetical reaction, no gene assigned.
- Nitrazepam, Benzalin, Neozepam [extracellular space] <-> Nitrazepam, Benzalin, Neozepam [cytosol]. Nitrazepam transport, reversible, hypothetical reaction, no gene assigned.
- 4-Amino-5-hydroxymethyl-2-methylpyrimidine [extracellular space] + ATP [cytosol] + H2O [cytosol] -> 4-Amino-5-hydroxymethyl-2-methylpyrimidine [cytosol] + ADP [cytosol] + H+ [cytosol] + phosphate [cytosol]. Hydroxymethylpyrimidine transport via ABC, encoded by 1138913.3.940.peg.
- ATP [cytosol] + H2O [cytosol] + Riboflavin [extracellular space] -> ADP [cytosol] + H+ [cytosol] + phosphate [cytosol] + Riboflavin [cytosol]. Riboflavin Transport (ATP Dependent), encoded by 1138913.3.629.peg. MetaNetX MNXR104031.
- 1,4-Dihydroxy-2-naphthoate [extracellular space] <-> 1,4-Dihydroxy-2-naphthoate [cytosol]. Transport of 1,4-Dihydroxy-2-naphthoate, hypothetical reaction, no gene assigned.
- potassium [extracellular space] + Cadmium [cytosol] + H+ [extracellular space] <-> potassium [cytosol] + Cadmium [extracellular space] + H+ [cytosol]. cadmium transport out via antiport, reversible, encoded by EFSG_RS16315. MetaNetX MNXR79902.
- potassium [extracellular space] <-> potassium [cytosol]. potassium transport via uniport reversible (facilitated diffusion), no gene assigned. MetaNetX MNXR3189.
- H+ [extracellular space] + potassium [cytosol] -> H+ [cytosol] + potassium [extracellular space]. potassium proton antiporter irreversible, encoded by EFSG_RS07485 or EFSG_RS16295.